Glutamate metabolism in Shewanella oneidensis MR-1
Subsystem of sone (cdanielmachado/carveme), a genome-scale metabolic model of Shewanella oneidensis MR-1. It holds 6 reactions and 9 genes.
The model file names no subsystems; reactions are grouped by the subsystem or pathway that their identifiers have in BiGG, VMH, KEGG or MetaCyc, so a group may be only a fragment of its pathway.

- L-Glutamine + H2O -> L-Glutamate + Ammonium in the periplasm. Glutaminase (EC 6.3.5.5), encoded by SO2421.
- ATP + L-Glutamate + Ammonium -> ADP + L-Glutamine + H+ + Phosphate in the cytosol. Glutamine synthetase (EC 6.3.1.2), encoded by SO1268 or SO4410.
- L-Glutamine + H2O -> L-Glutamate + Ammonium in the cytosol. Glutaminase (EC 6.3.5.5), encoded by SO2221 or SO3365.
- L-Glutamate + H2O + Nicotinamide adenine dinucleotide -> 2-Oxoglutarate + H+ + Nicotinamide adenine dinucleotide - reduced + Ammonium in the cytosol. Glutamate dehydrogenase  NAD (EC 1.4.1.4), encoded by SO2593.
- 2-Oxoglutarate + L-Glutamine + H+ + Nicotinamide adenine dinucleotide - reduced -> 2 L-Glutamate + Nicotinamide adenine dinucleotide in the cytosol. Glutamate synthase  NADH2 (EC 1.4.1.14), encoded by SO0750.
- 2-Oxoglutarate + L-Glutamine + H+ + Nicotinamide adenine dinucleotide phosphate - reduced -> 2 L-Glutamate + Nicotinamide adenine dinucleotide phosphate in the cytosol. Glutamate synthase (NADPH) (EC 1.4.1.13), encoded by SO1324 or (SO1324 and SO1325).

Genes: SO1268, SO4410, SO2593, SO2221, SO3365, SO2421, SO0750, SO1324, SO1325